blankName (saracardoso/Metabolic_Models): Biopterin metabolism
Organism: Homo sapiens
27 reactions and 12 genes.

- GTP + H2O => 6-[(1S,2R)-1,2-dihydroxy-3-triphosphooxypropyl]-7,8-dihydropterin + formate + H+ in the cytosol. MAR04160 (EC 3.5.4.16), encoded by GCH1. PMID 10727395. KEGG R00424; MetaNetX MNXR100453.
- 6-[(1S,2R)-1,2-dihydroxy-3-triphosphooxypropyl]-7,8-dihydropterin => 6-pyruvoyltetrahydropterin + triphosphate in the cytosol. MAR04163 (EC 4.2.3.12), encoded by PTS. PMID 7493990. KEGG R04286; MetaNetX MNXR103331.
- 6-pyruvoyltetrahydropterin + 2 H+ + 2 NADPH <=> 2 NADP+ + tetrahydrobiopterin in the cytosol. MAR04165 (EC 1.1.1.153), encoded by SPR. KEGG R08208.
- dihydrobiopterin + H+ + NADPH <=> NADP+ + tetrahydrobiopterin in the cytosol. MAR04523 (EC 1.5.1.34), encoded by QDPR. PMID 7317032. KEGG R01794; MetaNetX MNXR105334, MNXR107173.
- O2 + tetrahydrobiopterin + tryptophan => 5-hydroxy-L-tryptophan + dihydrobiopterin + H2O in the cytosol. L-Tryptophan, Tetrahydrobiopterin:Oxygen Oxidoreductase (5-Hydroxylating) (EC 1.14.16.4), encoded by TPH1 or TPH2. Closed in the default model.
- 5-methyl-THF + dihydrobiopterin => 5,10-methylene-THF + H+ + tetrahydrobiopterin in the cytosol. MAR08740, no gene assigned. MetaNetX MNXR97459. Closed in the default model.
- 6-pyruvoyltetrahydropterin + H+ + NADPH => 6-lactoyl-5,6,7,8-tetrahydropterin + NADP+ in the cytosol. MAR04166 (EC 1.1.1.153, 1.1.1.220), encoded by SPR. PMID 1883349, 2511841. KEGG R04285; MetaNetX MNXR105367.
- 6-lactoyl-5,6,7,8-tetrahydropterin + H+ + NADPH => NADP+ + tetrahydrobiopterin in the cytosol. MAR04167 (EC 1.1.1.153), encoded by SPR. PMID 1883349. KEGG R01813; MetaNetX MNXR105336.
- 6-[(1S,2R)-1,2-dihydroxy-3-triphosphooxypropyl]-7,8-dihydropterin + 3 H2O => dihydroneopterin + 2 H+ + 3 Pi in the cytosol. MAR04816 (EC 3.1.3.1), encoded by ALPL or ALPP or ALPG or ALPI. PMID 1730777. KEGG R04620; MetaNetX MNXR95665.
- 2,5-diamino-6-(5-triphosphoryl-3,4-trihydroxy-2-oxopentyl)-amino-4-oxopyrimidine <=> 6-[(1S,2R)-1,2-dihydroxy-3-triphosphooxypropyl]-7,8-dihydropterin + H2O in the cytosol. MAR04817 (EC 3.5.4.16), encoded by GCH1. PMID 10727395. KEGG R04639; MetaNetX MNXR105370.
- 2,5-diaminopyrimidine nucleoside triphosphate + formate + H+ <=> formamidopyrimidine nucleoside triphosphate + H2O in the cytosol. MAR04833 (EC 3.5.4.16), encoded by GCH1. PMID 10727395. KEGG R05046; MetaNetX MNXR105382.
- GTP + H2O => 6-[(1S,2R)-1,2-dihydroxy-3-triphosphooxypropyl]-7,8-dihydropterin + formate + H+ in the nucleus. MAR04162 (EC 3.5.4.16), encoded by GCH1. PMID 10727395. KEGG R00424; MetaNetX MNXR100453.
- 2,5-diamino-6-(5-triphosphoryl-3,4-trihydroxy-2-oxopentyl)-amino-4-oxopyrimidine <=> 6-[(1S,2R)-1,2-dihydroxy-3-triphosphooxypropyl]-7,8-dihydropterin + H2O in the nucleus. MAR04818 (EC 3.5.4.16), encoded by GCH1. PMID 10727395. KEGG R04639; MetaNetX MNXR105370.
- 6-[(1S,2R)-1,2-dihydroxy-3-triphosphooxypropyl]-7,8-dihydropterin => 6-pyruvoyltetrahydropterin + triphosphate in the nucleus. MAR08738 (EC 4.2.3.12), encoded by PTS. KEGG R04286; MetaNetX MNXR103331.
- 6-pyruvoyltetrahydropterin + 2 H+ + 2 NADPH => 2 NADP+ + tetrahydrobiopterin in the nucleus. MAR08739 (EC 1.1.1.153), encoded by SPR. KEGG R08208; MetaNetX MNXR104500.
- 2,5-diaminopyrimidine nucleoside triphosphate + formate + H+ <=> formamidopyrimidine nucleoside triphosphate + H2O in the nucleus. MAR04834 (EC 3.5.4.16), encoded by GCH1. PMID 10727395. KEGG R05046; MetaNetX MNXR105382.
- GTP + H2O => formamidopyrimidine nucleoside triphosphate in the cytosol. MAR04169 (EC 3.5.4.16), encoded by GCH1. PMID 10727395. KEGG R00428; MetaNetX MNXR105308.
- GTP + H2O => formamidopyrimidine nucleoside triphosphate in the nucleus. MAR04170 (EC 3.5.4.16), encoded by GCH1. PMID 10727395. KEGG R00428; MetaNetX MNXR105308.
- 4alpha-hydroxytetrahydrobiopterin <=> H2O + O2-4a-cyclic-tetrahydrobiopterin in the cytosol. MAR04539 (EC 4.2.1.96), encoded by PCBD2 or PCBD1. PMID 10727395, 8921004, 10727395, 10727395, 10727395. MetaNetX MNXR103536.
- O2-4a-cyclic-tetrahydrobiopterin <=> quinonoid dihydrobiopterin in the cytosol. MAR04541 (EC 4.2.1.96), encoded by PCBD2 or PCBD1. MetaNetX MNXR103715.
- 4alpha-hydroxytetrahydrobiopterin <=> H2O + quinonoid dihydrobiopterin in the cytosol. MAR04543 (EC 4.2.1.96), encoded by PCBD2 or PCBD1. PMID 1988938, 1355046, 10727395. KEGG R04734; MetaNetX MNXR103474.
- 4alpha-hydroxytetrahydrobiopterin <=> H2O + O2-4a-cyclic-tetrahydrobiopterin in the nucleus. MAR04540 (EC 4.2.1.96), encoded by PCBD2 or PCBD1. PMID 10727395, 8921004, 10727395, 10727395, 10727395. MetaNetX MNXR103536.
- O2-4a-cyclic-tetrahydrobiopterin <=> quinonoid dihydrobiopterin in the nucleus. MAR04542 (EC 4.2.1.96), encoded by PCBD2 or PCBD1. PMID 8921004. MetaNetX MNXR103715.
- 4alpha-hydroxytetrahydrobiopterin <=> H2O + quinonoid dihydrobiopterin in the nucleus. MAR04544 (EC 4.2.1.96), encoded by PCBD2 or PCBD1. PMID 1988938, 1355046, 10727395. KEGG R04734; MetaNetX MNXR103474.
- 2,5-diamino-6-(5-triphosphoryl-3,4-trihydroxy-2-oxopentyl)-amino-4-oxopyrimidine <=> 2,5-diaminopyrimidine nucleoside triphosphate in the cytosol. MAR04835 (EC 3.5.4.16), encoded by GCH1. PMID 10727395. KEGG R05048; MetaNetX MNXR105383.
- 2,5-diamino-6-(5-triphosphoryl-3,4-trihydroxy-2-oxopentyl)-amino-4-oxopyrimidine <=> 2,5-diaminopyrimidine nucleoside triphosphate in the nucleus. MAR04836 (EC 3.5.4.16), encoded by GCH1. PMID 10727395. KEGG R05048; MetaNetX MNXR105383.
- 4alpha-hydroxytetrahydrobiopterin => dihydrobiopterin + H2O in the cytosol. MAR08538 (EC 4.2.1.96), encoded by PCBD2 or PCBD1. KEGG R04734; MetaNetX MNXR104802.